One subsystem of Lactobacillus ruminis DSM 20403 = NBRC 102161 (Tjmoutinho/Lactobacillus), a genome-scale metabolic model of Ligilactobacillus ruminis DSM 20403 = NBRC 102161: 3 reactions and 3 genes.
The model file names no subsystems; reactions are grouped by the subsystem or pathway that their identifiers have in BiGG, VMH, KEGG or MetaCyc, so a group may be only a fragment of its pathway.

- ATP + Thiamin <-> AMP + TPP + H+ in the cytosol. ATP:thiamine diphosphotransferase (EC 2.7.6.2), encoded by 1423798_._3_._peg_._735.
- ATP + H+ + Thiamine phosphate <-> ADP + TPP in the cytosol. ATP:thiamin-phosphate phosphotransferase (EC 2.7.4.16), encoded by 1423798_._3_._peg_._1361.
- H2O + Thiamin -> H+ + Toxopyrimidine + 4-Methyl-5--2-hydroxyethyl-thiazole in the cytosol. Thiamin hydrolase (EC 3.5.99.2), encoded by 1423798_._3_._peg_._2129.

Subsystem: Thiamine metabolism